One subsystem of Lactobacillus rhamnosus CASL (Tjmoutinho/Lactobacillus), a genome-scale metabolic model of Lacticaseibacillus rhamnosus CASL: 4 reactions and 2 genes.
The model file names no subsystems; reactions are grouped by the subsystem or pathway that their identifiers have in BiGG, VMH, KEGG or MetaCyc, so a group may be only a fragment of its pathway.

reaction | equation | compartment | EC | gene rule | PMID
rxn04779 | H2O + H+ + Cyromazine <-> NH3 + N-Cyclopropylammeline | cytosol | 3.5.4.- | 1078018_._5_._peg_._1084 | -
rxn04780 | H2O + H+ + N-Cyclopropylammeline <-> NH3 + N-Cyclopropylammelide | cytosol | 3.5.4.- | 1078018_._5_._peg_._1084 | -
rxn04781 | H2O + H+ + N-Cyclopropylammelide <-> Cyanuric acid + Cyclopropylamine | cytosol | 3.5.4.- | 1078018_._5_._peg_._1084 | -
biuret amidohydrolase | H2O + Biuret <-> NH3 + Allophanate | cytosol | 3.5.1.84 | 1078018_._5_._peg_._1105 | -

Genes: 1078018_._5_._peg_._1084, 1078018_._5_._peg_._1105

Subsystem: Atrazine degradation